Cell Envelope Biosynthesis, Cellulose Metabolism in an organism or community that the file does not name
Subsystem of lane121s003964_megahit (franciscozorrilla/soil_auxo), a genome-scale metabolic model of an organism or community that the file does not name. It holds 3 reactions.
The model file names no subsystems; reactions are grouped by the subsystem or pathway that their identifiers have in BiGG, VMH, KEGG or MetaCyc, so a group may be only a fragment of its pathway.

- H2O [cytosol] + 4 UDPglucose [cytosol] => Cellulose (n=4 repeating units) [periplasm] + 4 H+ [cytosol] + 4 UDP [cytosol]. Cellulose synthase  UDP forming, no gene assigned.
- Cellulose (n=4 repeating units) + H2O => 2 Cellobiose in the periplasm. Endo 1 4 D glucanase cellolose, no gene assigned.
- Cellobiose + H2O => 2 D-Glucose in the periplasm. Beta glucosidase  periplasmic, no gene assigned.